sma_target_model_sco (kaist-sbml/gem): Unassigned
Organism: an organism or community that the file does not name
13 reactions and 51 genes.

1. Trans-aconitate methyltransferase (ACONMT), EC 2.1.1.144
   S-Adenosyl-L-methionine + trans-Aconitate -> E-3-carboxy-2-pentenedioate 6-methyl ester + S-Adenosyl-L-homocysteine  (cytoplasm)
   Genes: SAP1_RS18510

2. catalase (CAT), EC 1.11.1.21, 1.11.1.6
   2 Hydrogen peroxide -> 2 H2O + O2  (cytoplasm)
   Genes: SAP1_RS02240 or SAP1_RS16755 or SAP1_RS10695 or SAP1_RS15895 or (SAP1_RS02240 and SAP1_RS16755 and SAP1_RS10695 and SAP1_RS15895 and SAP1_RS28975 and SAP1_RS29325) or SAP1_RS02240 or SAP1_RS16755 or SAP1_RS10695 or SAP1_RS15895

3. crotonyl-CoA carboxylase/reductase (CCCR)
   CO2 + Crotonoyl-CoA + NADPH -> (2S)-ethylmalonyl-CoA + NADP+  (cytoplasm)
   Genes: SAP1_RS15065 or SAP1_RS02590 or SAP1_RS10105

4. ethylmalonyl-CoA epimerase (EME)
   (2S)-ethylmalonyl-CoA <-> (2R)-ethylmalonyl-CoA  (cytoplasm)
   Genes: SAP1_RS14900

5. (2R)-ethylmalonyl-CoA CoA-carbonylmutase (EMCCCM)
   (2R)-ethylmalonyl-CoA <-> (2S)-methylsuccinyl-CoA  (cytoplasm)
   Genes: SAP1_RS10765 or SAP1_RS15145 or SAP1_RS10110 or SAP1_RS17555 or SAP1_RS14775

6. choline dehydrogenase (CHOLD), EC 1.1.1, 1.1.1.1
   Choline + NAD+ -> H+ + NADH + Betaine aldehyde  (cytoplasm)
   Genes: SAP1_RS17820 or SAP1_RS35775 or SAP1_RS08620

7. betaine-aldehyde dehydrogenase (BETALDHx), EC 1.2.1.8
   H2O + Betaine aldehyde + NAD+ -> NADH + 2 H+ + Glycine betaine  (cytoplasm)
   Genes: SAP1_RS17825 or SAP1_RS33980 or SAP1_RS06455 or SAP1_RS13545 or SAP1_RS13635 or SAP1_RS27635 or SAP1_RS35785 or SAP1_RS30250 or SAP1_RS04430 or SAP1_RS24095 or SAP1_RS14230 or SAP1_RS17380 or SAP1_RS08625 or SAP1_RS19705 or SAP1_RS36740 or SAP1_RS13490 or SAP1_RS34645 or SAP1_RS36865 or SAP1_RS25945 or SAP1_RS36965

8. betaine-aldehyde dehydrogenase (BETALDHy), EC 1.2.1.8
   NADP+ + Betaine aldehyde + H2O -> Glycine betaine + 2 H+ + NADPH  (cytoplasm)
   Genes: SAP1_RS17825 or SAP1_RS33980 or SAP1_RS06455 or SAP1_RS13545 or SAP1_RS13635 or SAP1_RS27635 or SAP1_RS35785 or SAP1_RS30250 or SAP1_RS04430 or SAP1_RS24095 or SAP1_RS14230 or SAP1_RS17380 or SAP1_RS08625 or SAP1_RS19705 or SAP1_RS36740 or SAP1_RS13490 or SAP1_RS34645 or SAP1_RS36865 or SAP1_RS25945 or SAP1_RS36965

9. glutathione peridoxase (GTHPi), EC 1.11.1.9
   Hydrogen peroxide + 2 Reduced glutathione -> 2 H2O + Oxidized glutathione  (cytoplasm)
   Genes: SAP1_RS19605

10. HCO3 equilibration reaction (HCO3E), EC 4.2.1.1
   H2O + CO2 <-> Bicarbonate + H+  (cytoplasm)
   Genes: SAP1_RS31555 or SCO3721 or SAP1_RS11630 or SAP1_RS29265

11. superoxide dismutase (SPODM), EC 1.15.1.1
   2 Superoxide anion + 2 H+ -> Hydrogen peroxide + O2  (cytoplasm)
   Genes: SAP1_RS28005 or SAP1_RS15580

12. hydrogen peroxide reductase (thioredoxin) (THIORDXi), EC 1.11.1.15, 1.11.1.16
   Hydrogen peroxide + Reduced thioredoxin -> 2 H2O + Oxidized thioredoxin  (cytoplasm)
   Genes: SAP1_RS26780 or SAP1_RS22335 or SAP1_RS14660 or SAP1_RS22335 or SAP1_RS14660

13. uricase (URIC), EC 1.7.3.3
   2 H2O + O2 + Urate -> Allantoin + Hydrogen peroxide + CO2  (cytoplasm)
   Genes: SAP1_RS10660 and SAP1_RS10655

Genes: SAP1_RS18510, SAP1_RS17825, SAP1_RS33980, SAP1_RS06455, SAP1_RS13545, SAP1_RS13635, SAP1_RS27635, SAP1_RS35785, SAP1_RS30250, SAP1_RS04430, SAP1_RS24095, SAP1_RS14230, SAP1_RS17380, SAP1_RS08625, SAP1_RS19705, SAP1_RS36740, SAP1_RS13490, SAP1_RS34645, SAP1_RS36865, SAP1_RS25945, SAP1_RS36965, SAP1_RS02240, SAP1_RS16755, SAP1_RS10695, SAP1_RS15895, SAP1_RS28975, SAP1_RS29325, SAP1_RS15065, SAP1_RS02590, SAP1_RS10105, SAP1_RS17820, SAP1_RS35775, SAP1_RS08620, SAP1_RS10765, SAP1_RS15145, SAP1_RS10110, SAP1_RS17555, SAP1_RS14775, SAP1_RS14900, SAP1_RS19605, SAP1_RS31555, SCO3721, SAP1_RS11630, SAP1_RS29265, SAP1_RS28005, SAP1_RS15580, SAP1_RS26780, SAP1_RS22335, SAP1_RS14660, SAP1_RS10660, SAP1_RS10655